One subsystem of Path2Models BMID000000141197, a genome-scale metabolic model of Asticcacaulis excentricus (strain ATCC 15261 / DSM 4724 / VKM B-1370 / CB 48): 40 reactions and 59 genes.
The model assigns no subsystems; reactions are grouped by the KEGG pathway of their KEGG reaction, so a group may be only a fragment of its pathway. Arrows are two-way because the pipeline did not curate directions.

- D-fructofuranose 1,6-bisphosphate(4-) <-> D-glyceraldehyde 3-phosphate + glycerone phosphate in the intracellular. D-fructose-1,6-bisphosphate D-glyceraldehyde-3-phosphate-lyase (glycerone-phosphate-forming) (EC 4.1.2.13), encoded by Astex_1653 or MetaCyc_GJ7A_1675_MONOMER.
- H(+) + NADH(2-) + 3-phosphonato-D-glyceroyl phosphate(4-) <-> D-glyceraldehyde 3-phosphate + NAD(+) + phosphate in the intracellular. D-glyceraldehyde-3-phosphate:NAD+ oxidoreductase (phosphorylating) (EC 1.2.1.12, 1.2.1.13, 1.2.1.59), encoded by Astex_1651 or MetaCyc_GJ7A_1673_MONOMER.
- glycerone phosphate <-> D-glyceraldehyde 3-phosphate in the intracellular. D-glyceraldehyde-3-phosphate aldose-ketose-isomerase (EC 5.3.1.1), encoded by Astex_2897 or MetaCyc_GJ7A_2947_MONOMER.
- H(+) + 3-phosphonato-D-glyceroyl phosphate(4-) + NADPH <-> NADP(+) + D-glyceraldehyde 3-phosphate + phosphate in the intracellular. D-glyceraldehyde-3-phosphate:NADP+ oxidoreductase (phosphorylating) (EC 1.2.1.13, 1.2.1.59), encoded by Astex_1651.
- H2O + NADP(+) + acetaldehyde <-> 2 H(+) + acetate + NADPH in the intracellular. Acetaldehyde:NADP+ oxidoreductase (EC 1.2.1.3, 1.2.1.4, 1.2.1.5), encoded by Astex_1745 or Astex_2049 or Astex_2097.
- H2O + acetaldehyde + NAD(+) <-> 2 H(+) + NADH(2-) + acetate in the intracellular. Acetaldehyde:NAD+ oxidoreductase (EC 1.17.1.4, 1.2.1.18, 1.2.1.19, 1.2.1.21, 1.2.1.22, 1.2.1.24, 1.2.1.28, 1.2.1.3, 1.2.1.31, 1.2.1.32, 1.2.1.36, 1.2.1.39, 1.2.1.41, 1.2.1.46, 1.2.1.47, 1.2.1.48, 1.2.1.5, 1.2.1.69, 1.2.1.8, 1.5.1.12), encoded by Astex_1745 or Astex_2049 or Astex_2097 or MetaCyc_GJ7A_1767_MONOMER or MetaCyc_GJ7A_1815_MONOMER or MetaCyc_GJ7A_1816_MONOMER or MetaCyc_GJ7A_2074_MONOMER or MetaCyc_GJ7A_2124_MONOMER.
- diphosphate(3-) + AMP + acetyl-CoA(4-) <-> CoA + acetate + ATP in the intracellular. Acetate:CoA ligase (AMP-forming) (EC 6.2.1.1), encoded by Astex_0750 or MetaCyc_GJ7A_759_MONOMER.
- CoA + acetate + ATP <-> acetyl-CoA(4-) + ADP + phosphate in the intracellular. Acetate:CoA ligase (ADP-forming) (EC 6.2.1.13), encoded by Astex_0750.
- dihydrolipoylprotein + acetyl-CoA(4-) <-> CoA + [Dihydrolipoyllysine-residue acetyltransferase] S-acetyldihydrolipoyllysine in the intracellular. acetyl-CoA:enzyme N6-(dihydrolipoyl)lysine S-acetyltransferase (EC 2.3.1.12), encoded by Astex_2919 or Astex_0242 or Astex_2918 or Astex_2920 or Astex_2921.
- H(+) + [Dihydrolipoyllysine-residue acetyltransferase] S-acetyldihydrolipoyllysine + Thiamine diphosphate <-> 2-Hydroxyethyl-ThPP + Enzyme N6-(lipoyl)lysine in the intracellular. R03270 (EC 1.2.4.1), encoded by Astex_2920 or Astex_2921 or Astex_0242 or Astex_2918 or Astex_2919.
- H(+) + H(+) + pyruvate + Thiamine diphosphate <-> CO(2) + 2-Hydroxyethyl-ThPP in the intracellular. pyruvate:thiamin diphosphate acetaldehydetransferase (decarboxylating) (EC 1.2.4.1, 2.2.1.6, 4.1.1.1), encoded by Astex_2920 or Astex_2921 or Astex_0712 or Astex_0713 or Astex_2046 or Astex_0242 or Astex_2918 or Astex_2919 or MetaCyc_GJ7A_2971_MONOMER.
- H(+) + CO(2) + reduced ferredoxin + acetyl-CoA(4-) <-> CoA + oxidized ferredoxin + pyruvate in the intracellular. pyruvate:ferredoxin 2-oxidoreductase (CoA-acetylating) (EC 1.2.7.-, 1.2.7.1), encoded by Astex_0242 or Astex_2918 or Astex_2919 or Astex_2920 or Astex_2921.
- pyruvate + ATP <-> H(+) + ADP + phosphoenolpyruvate in the intracellular. ATP:pyruvate 2-O-phosphotransferase (EC 2.7.1.40), encoded by Astex_1896 or Astex_3023 or MetaCyc_GJ7A_1921_MONOMER.
- H2O + phosphoenolpyruvate <-> 2-phospho-D-glycerate in the intracellular. 2-phospho-D-glycerate hydro-lyase (phosphoenolpyruvate-forming) (EC 4.2.1.11), encoded by Astex_2923 or MetaCyc_GJ7A_2973_MONOMER.
- 3-phospho-D-glycerate <-> 2-phospho-D-glycerate in the intracellular. 2-Phospho-D-glycerate 2,3-phosphomutase (EC 5.4.2.1, 5.4.2.4), encoded by Astex_0917 or Astex_3150 or MetaCyc_GJ7A_3205_MONOMER or MetaCyc_GJ7A_1422_MONOMER or MetaCyc_GJ7A_929_MONOMER.
- CO(2) + ADP + phosphoenolpyruvate <-> ATP + oxaloacetate in the intracellular. ATP:oxaloacetate carboxy-lyase (transphosphorylating;phosphoenolpyruvate-forming) (EC 4.1.1.49), encoded by Astex_1955.
- H(+) + oxaloacetate + GTP <-> CO(2) + GDP(2-) + phosphoenolpyruvate in the intracellular. GTP:oxaloacetate carboxy-lyase (adding GTP;phosphoenolpyruvate-forming) (EC 4.1.1.32), encoded by Astex_1955.
- H(+) + CO(2) + phosphoenolpyruvate + IDP <-> ITP(3-) + oxaloacetate in the intracellular. ITP:oxaloacetate carboxy-lyase (adding ITP; phosphoenolpyruvate-forming) (EC 4.1.1.32, 4.1.1.49), encoded by Astex_1955.
- H(+) + NADH(2-) + pyruvate <-> (S)-lactate + NAD(+) in the intracellular. (S)-Lactate:NAD+ oxidoreductase (EC 1.1.1.27), encoded by Astex_3370 or MetaCyc_GJ7A_1245_MONOMER.
- H(+) + NADH(2-) + acetaldehyde <-> ethanol + NAD(+) in the intracellular. ethanol:NAD+ oxidoreductase (EC 1.1.1.1, 1.1.1.6, 1.1.1.71, 1.1.1.78), encoded by Astex_1746 or Astex_3082 or MetaCyc_GJ7A_1768_MONOMER.
- H(+) + NADPH + acetaldehyde <-> ethanol + NADP(+) in the intracellular. Ethanol:NADP+ oxidoreductase (EC 1.1.1.1, 1.1.1.184, 1.1.1.191, 1.1.1.2, 1.1.1.21, 1.1.1.215, 1.1.1.263, 1.1.1.265, 1.1.1.283, 1.1.1.71, 1.1.1.72, 1.1.1.79, 1.1.1.91), encoded by Astex_1746 or Astex_3082.
- 2 H(+) + 2 ferrocytochrome c + acetaldehyde <-> 2 ferricytochrome c + ethanol in the intracellular. ethanol:cytochrome c oxidoreductase (EC 1.1.2.8), encoded by Astex_1746 or Astex_3082.
- 2 H(+) + 2 a reduced cytochrome cL + acetaldehyde <-> ethanol + 2 Cytochrome cL in the intracellular. ethanol:cytochrome c oxidoreductase (EC 1.1.2.7), encoded by Astex_1746 or Astex_3082.
- H(+) + NADH(2-) + Enzyme N6-(lipoyl)lysine <-> dihydrolipoylprotein + NAD(+) in the intracellular. enzyme N6-(dihydrolipoyl)lysine:NAD+ oxidoreductase (EC 1.8.1.4), encoded by Astex_0242 or Astex_2918 or Astex_0237 or Astex_0238 or Astex_2919 or Astex_2920 or Astex_2921.
- H2O + D-fructofuranose 1,6-bisphosphate(4-) <-> beta-D-fructofuranose 6-phosphate(2-) + phosphate in the intracellular. D-Fructose-1,6-bisphosphate 1-phosphohydrolase (EC 3.1.3.11), encoded by Astex_0291 or Astex_2823 or MetaCyc_GJ7A_291_MONOMER or MetaCyc_GJ7A_2868_MONOMER.
- beta-D-fructofuranose 6-phosphate(2-) <-> alpha-D-glucose 6-phosphate(2-) in the intracellular. alpha-D-Glucose 6-phosphate ketol-isomerase (EC 5.3.1.9), encoded by Astex_2090 or MetaCyc_GJ7A_2117_MONOMER.
- alpha-D-glucose 6-phosphate(2-) <-> alpha-D-glucose 1-phosphate(2-) in the intracellular. alpha-D-Glucose 1-phosphate 1,6-phosphomutase (EC 5.4.2.10, 5.4.2.2, 5.4.2.5, 5.4.2.6, 5.4.2.8), encoded by Astex_2310 or MetaCyc_GJ7A_2337_MONOMER.
- alpha-D-glucose 6-phosphate(2-) <-> beta-D-glucose 6-phosphate(2-) in the intracellular. alpha-D-Glucose 6-phosphate ketol-isomerase (EC 5.1.3.15, 5.3.1.9), encoded by Astex_2090.
- beta-D-fructofuranose 6-phosphate(2-) <-> beta-D-glucose 6-phosphate(2-) in the intracellular. D-glucose-6-phosphate aldose-ketose-isomerase (EC 5.3.1.9), encoded by Astex_2090 or MetaCyc_GJ7A_2117_MONOMER.
- H(+) + beta-D-glucose 6-phosphate(2-) + ADP <-> beta-D-glucose + ATP in the intracellular. ATP:beta-D-glucose 6-phosphotransferase (EC 2.7.1.1, 2.7.1.2), encoded by Astex_1951 or Astex_2362 or MetaCyc_GJ7A_1976_MONOMER or MetaCyc_GJ7A_2389_MONOMER.
- beta-D-glucose <-> alpha-D-glucose in the intracellular. D-glucose 1-epimerase (EC 5.1.3.3), encoded by Astex_1741 or Astex_3294.
- H(+) + alpha-D-glucose 6-phosphate(2-) + ADP <-> ATP + alpha-D-glucose in the intracellular. ATP:alpha-D-glucose 6-phosphotransferase (EC 2.7.1.1, 2.7.1.2), encoded by Astex_1951 or Astex_2362.
- H2O + alpha-D-glucose 6-phosphate(2-) <-> phosphate + alpha-D-glucose in the intracellular. alpha-D-Glucose 6-phosphate phosphohydrolase (EC 3.1.3.9), encoded by Astex_1951 or Astex_2362.
- an oligophosphate + alpha-D-glucose <-> an oligophosphate + alpha-D-glucose 6-phosphate(2-) in the intracellular. Polyphosphate:D-glucose 6-phosphotransferase (EC 2.7.1.63), encoded by Astex_1951 or Astex_2362.
- beta-D-glucose + an oligophosphate <-> an oligophosphate + beta-D-glucose 6-phosphate(2-) in the intracellular. Polyphosphate:D-glucose 6-phosphotransferase (EC 2.7.1.63), encoded by Astex_1951 or Astex_2362.
- H(+) + AMP + beta-D-glucose 6-phosphate(2-) <-> beta-D-glucose + ADP in the intracellular. ADP:D-glucose 6-phosphotransferase (EC 2.7.1.147), encoded by Astex_1951 or Astex_2362.
- H(+) + AMP + alpha-D-glucose 6-phosphate(2-) <-> ADP + alpha-D-glucose in the intracellular. ADP:D-glucose 6-phosphotransferase (EC 2.7.1.147), encoded by Astex_1951 or Astex_2362.
- H(+) + D-fructofuranose 1,6-bisphosphate(4-) + ADP <-> ATP + beta-D-fructofuranose 6-phosphate(2-) in the intracellular. ATP:D-fructose-6-phosphate 1-phosphotransferase (EC 2.7.1.11), encoded by Astex_0291 or Astex_2823.
- H(+) + AMP + D-fructofuranose 1,6-bisphosphate(4-) <-> ADP + beta-D-fructofuranose 6-phosphate(2-) in the intracellular. ADP:D-fructose-6-phosphate 1-phosphotransferase (EC 2.7.1.146), encoded by Astex_0291 or Astex_2823.
- 3-phosphonato-D-glyceroyl phosphate(4-) + ADP <-> 3-phospho-D-glycerate + ATP in the intracellular. ATP:3-phospho-D-glycerate 1-phosphotransferase (EC 2.7.2.3), encoded by Astex_1652 or MetaCyc_GJ7A_1674_MONOMER.

Genes: Astex_1653, MetaCyc_GJ7A_1675_MONOMER, Astex_1745, Astex_2049, Astex_2097, MetaCyc_GJ7A_1767_MONOMER, MetaCyc_GJ7A_1815_MONOMER, MetaCyc_GJ7A_1816_MONOMER, MetaCyc_GJ7A_2074_MONOMER, MetaCyc_GJ7A_2124_MONOMER, Astex_1746, Astex_3082, MetaCyc_GJ7A_1768_MONOMER, Astex_2920, Astex_2921, Astex_0712, Astex_0713, Astex_2046, Astex_0242, Astex_2918, Astex_2919, MetaCyc_GJ7A_2971_MONOMER, Astex_1896, Astex_3023, MetaCyc_GJ7A_1921_MONOMER, Astex_2923, MetaCyc_GJ7A_2973_MONOMER, Astex_0917, Astex_3150, MetaCyc_GJ7A_3205_MONOMER, MetaCyc_GJ7A_1422_MONOMER, MetaCyc_GJ7A_929_MONOMER, Astex_1651, MetaCyc_GJ7A_1673_MONOMER, Astex_2897, MetaCyc_GJ7A_2947_MONOMER, Astex_0291, Astex_2823, MetaCyc_GJ7A_291_MONOMER, MetaCyc_GJ7A_2868_MONOMER, Astex_2090, MetaCyc_GJ7A_2117_MONOMER, Astex_2310, MetaCyc_GJ7A_2337_MONOMER, Astex_1951, Astex_2362, MetaCyc_GJ7A_1976_MONOMER, MetaCyc_GJ7A_2389_MONOMER, Astex_1741, Astex_3294, Astex_0237, Astex_0238, Astex_1652, MetaCyc_GJ7A_1674_MONOMER, Astex_0750, MetaCyc_GJ7A_759_MONOMER, Astex_3370, MetaCyc_GJ7A_1245_MONOMER, Astex_1955

Subsystem: Glycolysis / Gluconeogenesis